Pathway: Cysteine and methionine metabolism - Pseudomonas aeruginosa YL84
KEGG pathway paeg00270
Organism: Pseudomonas aeruginosa YL84 (Prokaryotes > Bacteria > other Gammaproteobacteria > Pseudomonas)
The steps and any description are KEGG's general ones. This genome's genes are matched to them by orthology.
Class: Metabolism > Amino acid metabolism

Cysteine and methionine are sulfur-containing amino acids. Cysteine is synthesized from serine through different pathways in different organism groups. In bacteria and plants, cysteine is converted from serine (via acetylserine) by transfer of hydrogen sulfide. In animals, methionine-derived homocysteine is used as sulfur source and its condensation product with serine (cystathionine) is converted to cysteine. Cysteine is metabolized to pyruvate in multiple routes. Methionine is an essential amino acid, which animals cannot synthesize. In bacteria and plants, methionine is synthesized from aspartate. S-Adenosylmethionine (SAM), synthesized from methionine and ATP, is a methyl group donor in many important transfer reactions including DNA methylation for regulation of gene expression. SAM may also be used to regenerate methionine in the methionine salvage pathway.

Methionine salvage pathway (module M00034, complete in this genome)
1) L-Methionine => S-Adenosyl-L-methionine. Orthophosphate + Diphosphate + S-Adenosyl-L-methionine <=> ATP + L-Methionine + H2O (R00177, EC 2.5.1.6). Catalysed by S-adenosylmethionine synthetase: AI22_01140.
2) S-Adenosyl-L-methionine => S-Adenosylmethioninamine. S-Adenosyl-L-methionine + H+ <=> S-Adenosylmethioninamine + CO2 (R00178, EC 4.1.1.50). Catalysed by S-adenosylmethionine decarboxylase: AI22_08055, AI22_00610.
3) S-Adenosylmethioninamine => 5'-Methylthioadenosine. S-Adenosylmethioninamine + Putrescine <=> 5'-Methylthioadenosine + Spermidine (R01920, EC 2.5.1.16). Catalysed by spermidine synthase: AI22_08050, AI22_16415.
4) 5'-Methylthioadenosine => 5-Methylthio-D-ribose. Reaction R01401. No gene is listed for this step.
5) 5-Methylthio-D-ribose => S-Methyl-5-thio-D-ribose 1-phosphate. Reaction R04143. No gene is listed for this step.
  Alternative to steps 4-5: 5'-Methylthioadenosine => S-Methyl-5-thio-D-ribose 1-phosphate. 5'-Methylthioadenosine + Orthophosphate <=> Adenine + S-Methyl-5-thio-D-ribose 1-phosphate (R01402, EC 2.4.2.28). Catalysed by purine-nucleoside/S-methyl-5'-thioadenosine phosphorylase / adenosine deaminase: AI22_09410, AI22_14900.
6) S-Methyl-5-thio-D-ribose 1-phosphate <=> S-Methyl-5-thio-D-ribulose 1-phosphate (R04420, EC 5.3.1.23). Catalysed by methylthioribose-1-phosphate isomerase: AI22_24340.
7) S-Methyl-5-thio-D-ribulose 1-phosphate => 2,3-Diketo-5-methylthiopentyl-1-phosphate. S-Methyl-5-thio-D-ribulose 1-phosphate <=> 2,3-Diketo-5-methylthiopentyl-1-phosphate + H2O (R07392, EC 4.2.1.109). Catalysed by methylthioribulose-1-phosphate dehydratase: AI22_16390.
8) 2,3-Diketo-5-methylthiopentyl-1-phosphate => 2-Hydroxy-3-keto-5-methylthiopentenyl-1-phosphate. Reaction R07393. No gene is listed for this step.
9) 2-Hydroxy-3-keto-5-methylthiopentenyl-1-phosphate => 1,2-Dihydroxy-5-(methylthio)pent-1-en-3-one. Reaction R07394. No gene is listed for this step.
  Alternative to steps 8-9: 2,3-Diketo-5-methylthiopentyl-1-phosphate => 1,2-Dihydroxy-5-(methylthio)pent-1-en-3-one. 2,3-Diketo-5-methylthiopentyl-1-phosphate + H2O <=> 1,2-Dihydroxy-5-(methylthio)pent-1-en-3-one + Orthophosphate (R07395, EC 3.1.3.77). Catalysed by enolase-phosphatase E1: AI22_16400.
10) 1,2-Dihydroxy-5-(methylthio)pent-1-en-3-one => 4-Methylthio-2-oxobutanoic acid. 1,2-Dihydroxy-5-(methylthio)pent-1-en-3-one + Oxygen <=> 4-Methylthio-2-oxobutanoic acid + Formate (R07364, EC 1.13.11.54). Catalysed by 1,2-dihydroxy-3-keto-5-methylthiopentene dioxygenase: AI22_16395.
11) 4-Methylthio-2-oxobutanoic acid => L-Methionine. 4-Methylthio-2-oxobutanoic acid + L-Glutamate <=> L-Methionine + 2-Oxoglutarate (R07396, EC 2.6.1.57). Catalysed by aromatic-amino-acid transaminase: AI22_24215.

Methionine degradation (module M00035, complete in this genome)
1) L-Methionine => S-Adenosyl-L-methionine. Reaction R00177 (AI22_01140), as in step 1 of module M00034.
2) S-Adenosyl-L-methionine => S-Adenosyl-L-homocysteine. S-Adenosyl-L-methionine + DNA cytosine <=> S-Adenosyl-L-homocysteine + 5-Methylcytosine in DNA (R04858, EC 2.1.1.37). Catalysed by DNA (cytosine-5)-methyltransferase 1: AI22_27890.
3) S-Adenosyl-L-homocysteine => L-Homocysteine. S-Adenosyl-L-homocysteine + H2O <=> Adenosine + L-Homocysteine (R00192, EC 3.13.2.1). Catalysed by adenosylhomocysteinase: AI22_01710.
4) L-Serine + L-Homocysteine => L-Cystathionine. L-Serine + L-Homocysteine <=> L-Cystathionine + H2O (R01290, EC 4.2.1.22). Catalysed by cystathionine beta-synthase: AI22_01875.

Cysteine biosynthesis, serine => cysteine (module M00021, complete in this genome)
1) L-Serine <=> O-Acetyl-L-serine. L-Serine + Acetyl-CoA <=> O-Acetyl-L-serine + CoA (R00586, EC 2.3.1.30). Catalysed by serine O-acetyltransferase: AI22_27620.
2) O-Acetyl-L-serine + Hydrogen sulfide => L-Cysteine. O-Acetyl-L-serine + Hydrogen sulfide <=> L-Cysteine + Acetate (R00897, EC 2.5.1.47). Catalysed by cysteine synthase: AI22_13300, AI22_21860.

Methionine biosynthesis, aspartate => homoserine => methionine (module M00017, partly present)
1) L-Aspartate => 4-Phospho-L-aspartate. ATP + L-Aspartate <=> ADP + 4-Phospho-L-aspartate (R00480, EC 2.7.2.4). Catalysed by aspartate kinase: AI22_12020.
2) 4-Phospho-L-aspartate => L-Aspartate 4-semialdehyde. L-Aspartate 4-semialdehyde + Orthophosphate + NADP+ <=> 4-Phospho-L-aspartate + NADPH + H+ (R02291, EC 1.2.1.11). Catalysed by aspartate-semialdehyde dehydrogenase: AI22_24085.
3) L-Aspartate 4-semialdehyde <=> L-Homoserine. L-Homoserine + NAD+ <=> L-Aspartate 4-semialdehyde + NADH + H+ (R01773, EC 1.1.1.3). Catalysed by homoserine dehydrogenase: AI22_27185. Alternatively: L-Homoserine + NADP+ <=> L-Aspartate 4-semialdehyde + NADPH + H+ (R01775, EC 1.1.1.3). Catalysed by homoserine dehydrogenase: AI22_27185.
4) L-Homoserine <=> O-Succinyl-L-homoserine. Succinyl-CoA + L-Homoserine <=> CoA + O-Succinyl-L-homoserine (R01777, EC 2.3.1.46). Catalysed by homoserine O-acetyltransferase/O-succinyltransferase: metX (AI22_01925).
5) O-Succinyl-L-homoserine => L-Cystathionine. Reaction R03260. No gene is listed for this step.
6) From the product of step 3: L-Homoserine => O-Phospho-L-homoserine. Reaction R01771. No gene is listed for this step.
7) O-Phospho-L-homoserine => L-Cystathionine. Reaction R13363. No gene is listed for this step.
8) L-Cystathionine => L-Homocysteine. Reaction R01286. No gene is listed for this step.
9) L-Homocysteine => L-Methionine. 5-Methyltetrahydrofolate + L-Homocysteine <=> Tetrahydrofolate + L-Methionine (R00946, EC 2.1.1.13). Catalysed by 5-methyltetrahydrofolate--homocysteine methyltransferase: metH (AI22_17255). Alternatively: 5-Methyltetrahydropteroyltri-L-glutamate + L-Homocysteine <=> Tetrahydropteroyltri-L-glutamate + L-Methionine (R04405, EC 2.1.1.14). Catalysed by 5-methyltetrahydropteroyltriglutamate--homocysteine methyltransferase: AI22_17695.

Further reactions
  L-Cystathionine <=> L-Cysteine. L-Cystathionine + H2O <=> L-Cysteine + Ammonia + 2-Oxobutanoate (R01001, EC 4.4.1.1). Catalysed by cystathionine gamma-lyase: AI22_01870.
  Methanethiol => L-Methionine. O-Acetyl-L-homoserine + Methanethiol <=> L-Methionine + Acetate (R00651, EC 2.5.1.49). Catalysed by O-acetylhomoserine (thiol)-lyase: AI22_06750.
  5'-Methylthioadenosine => 5'-S-Methyl-5'-thioinosine. 5'-Methylthioadenosine + H2O <=> 5'-S-Methyl-5'-thioinosine + Ammonia (R09660, EC 3.5.4.31). Catalysed by 5-methylthioadenosine/S-adenosylhomocysteine deaminase: AI22_24345.
  5'-S-Methyl-5'-thioinosine => S-Methyl-5-thio-D-ribose 1-phosphate. 5'-S-Methyl-5'-thioinosine + Orthophosphate <=> Hypoxanthine + S-Methyl-5-thio-D-ribose 1-phosphate (R09668, EC 2.4.2.44). Catalysed by 5'-methylthioinosine phosphorylase: AI22_23500.
  S-Adenosyl-L-methionine => N-Acyl-L-homoserine lactone + 5'-Methylthioadenosine. Acyl-[acyl-carrier protein] + S-Adenosyl-L-methionine <=> Acyl-carrier protein + 5'-Methylthioadenosine + N-Acyl-L-homoserine lactone (R08940, EC 2.3.1.184). Catalysed by acyl homoserine lactone synthase: AI22_14715; acyl homoserine lactone synthase: AI22_25965.
  1,2-Dihydroxy-5-(methylthio)pent-1-en-3-one => 3-(Methylthio)propanoate. 1,2-Dihydroxy-5-(methylthio)pent-1-en-3-one + Oxygen <=> 3-(Methylthio)propanoate + Formate + CO (R07363, EC 1.13.11.53). Catalysed by 1,2-dihydroxy-3-keto-5-methylthiopentene dioxygenase: AI22_16395.
  S-Inosyl-L-homocysteine => S-Adenosyl-L-homocysteine. S-Adenosyl-L-homocysteine + H2O <=> S-Inosyl-L-homocysteine + Ammonia (R00193, EC 3.5.4.28). Catalysed by 5-methylthioadenosine/S-adenosylhomocysteine deaminase: AI22_24345.
  L-Homoserine => O-Acetyl-L-homoserine. Acetyl-CoA + L-Homoserine <=> CoA + O-Acetyl-L-homoserine (R01776, EC 2.3.1.31). Catalysed by homoserine O-acetyltransferase/O-succinyltransferase: metX.
  O-Acetyl-L-homoserine => L-Homocysteine. O-Acetyl-L-homoserine + Hydrogen sulfide <=> L-Homocysteine + Acetate (R01287, EC 2.5.1.49). Catalysed by O-acetylhomoserine (thiol)-lyase: AI22_06750.
  O-Acetyl-L-homoserine => L-Homocysteine. O-Acetyl-L-homoserine + Thiosulfate + Thioredoxin + H+ <=> L-Homocysteine + Sulfite + Thioredoxin disulfide + Acetate (R02026). Catalysed by O-acetylhomoserine (thiol)-lyase: AI22_06750.
  2-Oxobutanoate <=> (S)-2-Aminobutanoate. (S)-2-Aminobutanoate + 2-Oxoglutarate <=> 2-Oxobutanoate + L-Glutamate (R10991, EC 2.6.1.42). Catalysed by branched-chain amino acid aminotransferase: AI22_06810.
  (S)-2-Aminobutanoate => gamma-L-Glutamyl-L-2-aminobutyrate. ATP + L-Glutamate + (S)-2-Aminobutanoate <=> ADP + Orthophosphate + gamma-L-Glutamyl-L-2-aminobutyrate (R10993, EC 6.3.2.2). Catalysed by glutamate---cysteine ligase: AI22_05840.
  gamma-L-Glutamyl-L-2-aminobutyrate => Ophthalmate. ATP + gamma-L-Glutamyl-L-2-aminobutyrate + Glycine <=> ADP + Orthophosphate + Ophthalmate (R10994, EC 6.3.2.3). Catalysed by glutathione synthase: AI22_01835.
  O-Succinyl-L-homoserine => L-Homocysteine. O-Succinyl-L-homoserine + Hydrogen sulfide <=> L-Homocysteine + Succinate (R01288, EC 2.5.1.-). Catalysed by O-succinylhomoserine sulfhydrylase: AI22_24035.
  L-Cysteine <=> Pyruvate. L-Cysteine + H2O <=> Hydrogen sulfide + Pyruvate + Ammonia (R00782, EC 4.4.1.1). Catalysed by cystathionine gamma-lyase: AI22_01870.
  3-Sulfino-L-alanine => 3-Sulfinylpyruvate. 3-Sulfino-L-alanine + 2-Oxoglutarate <=> 3-Sulfinylpyruvate + L-Glutamate (R02619, EC 2.6.1.1). Catalysed by aspartate aminotransferase: AI22_11850.
  Mercaptopyruvate => Pyruvate. Mercaptopyruvate + Thioredoxin <=> Hydrogen sulfide + Pyruvate + Thioredoxin disulfide (R03105, EC 2.8.1.2). Catalysed by thiosulfate/3-mercaptopyruvate sulfurtransferase: AI22_07105, AI22_14520.
  L-Cysteine <=> Mercaptopyruvate. L-Cysteine + 2-Oxoglutarate <=> Mercaptopyruvate + Glutamate (R00896, EC 2.6.1.1). Catalysed by aspartate aminotransferase: AI22_11850.
  L-Cysteate <=> 3-Sulfopyruvate. L-Cysteate + 2-Oxoglutarate <=> 3-Sulfopyruvate + L-Glutamate (R02433, EC 2.6.1.1). Catalysed by aspartate aminotransferase: AI22_11850.
  L-Cystine => Thiocysteine. L-Cystine + H2O <=> Pyruvate + Ammonia + Thiocysteine (R02408, EC 4.4.1.1). Catalysed by cystathionine gamma-lyase: AI22_01870.
  L-Serine => Dehydroalanine. L-Serine <=> Dehydroalanine + H2O (R00590, EC 4.3.1.17). Catalysed by L-serine dehydratase: AI22_04915, AI22_20510.
  O-Phospho-L-serine <=> 3-Phosphonooxypyruvate. O-Phospho-L-serine + 2-Oxoglutarate <=> 3-Phosphonooxypyruvate + L-Glutamate (R04173, EC 2.6.1.52). Catalysed by phosphoserine aminotransferase: AI22_24330.
  3-Phosphonooxypyruvate <=> 3-Phospho-D-glycerate. 3-Phospho-D-glycerate + NAD+ <=> 3-Phosphonooxypyruvate + NADH + H+ (R01513, EC 1.1.1.95). Catalysed by D-3-phosphoglycerate dehydrogenase / 2-oxoglutarate reductase: AI22_02310.
  O-Phospho-L-serine => L-Cysteine. O-Phospho-L-serine + Hydrogen sulfide <=> L-Cysteine + Orthophosphate (R07274, EC 2.5.1.47). Catalysed by cysteine synthase: AI22_13300, AI22_21860.
  O-Acetyl-L-serine => S-Sulfo-L-cysteine. O-Acetyl-L-serine + Thiosulfate <=> S-Sulfo-L-cysteine + Acetate (R03132, EC 2.5.1.144). Catalysed by S-sulfo-L-cysteine synthase (O-acetyl-L-serine-dependent): AI22_12180.
  L-Methionine S-oxide => L-Methionine. L-Methionine + Thioredoxin disulfide + H2O <=> L-Methionine S-oxide + Thioredoxin (R02025, EC 1.8.4.14). Catalysed by L-methionine (R)-S-oxide reductase: AI22_22565.

Modules complete in this genome
  Cysteine biosynthesis, serine => cysteine (M00021)
  Methionine degradation (M00035)
  Methionine salvage pathway (M00034)
  Cysteine biosynthesis, homocysteine + serine => cysteine (M00338)
